Pathway: Biosynthesis of amino acids - Pseudomonas monteilii SB3101
KEGG pathway pmot01230
Organism: Pseudomonas monteilii SB3101 (Prokaryotes > Bacteria > other Gammaproteobacteria > Pseudomonas)
Derived from the reference map by orthology, which does not show that the pathway is active here.
Class: Pathway map

## Valine/isoleucine biosynthesis, pyruvate => valine / 2-oxobutanoate => isoleucine (module M00019, complete in this genome)
(1) Pyruvate => (S)-2-Acetolactate. (S)-2-Acetolactate + CO2 <=> 2 Pyruvate (R00226, EC 2.2.1.6). Catalysed by acetolactate synthase I/II/III large subunit: X970_12190, X970_19755, X970_20595, X970_21940; acetolactate synthase I/III small subunit: X970_21935.
(2) (S)-2-Acetolactate <=> 3-Hydroxy-3-methyl-2-oxobutanoic acid (R05071, EC 1.1.1.86). Catalysed by ketol-acid reductoisomerase: X970_21930.
(3) 3-Hydroxy-3-methyl-2-oxobutanoic acid => (R)-2,3-Dihydroxy-3-methylbutanoate. (R)-2,3-Dihydroxy-3-methylbutanoate + NADP+ <=> 3-Hydroxy-3-methyl-2-oxobutanoic acid + NADPH + H+ (R04440, EC 1.1.1.86). Catalysed by ketol-acid reductoisomerase: X970_21930.
- Alternative to steps 2-3: (S)-2-Acetolactate => (R)-2,3-Dihydroxy-3-methylbutanoate. (R)-2,3-Dihydroxy-3-methylbutanoate + NADP+ <=> (S)-2-Acetolactate + NADPH + H+ (R04439, EC 1.1.1.86). Catalysed by ketol-acid reductoisomerase: X970_21930.
(4) (R)-2,3-Dihydroxy-3-methylbutanoate => 3-Methyl-2-oxobutanoic acid. (R)-2,3-Dihydroxy-3-methylbutanoate <=> 3-Methyl-2-oxobutanoic acid + H2O (R04441, EC 4.2.1.9). Catalysed by dihydroxy-acid dehydratase: X970_24200.
(5) 3-Methyl-2-oxobutanoic acid <=> L-Valine. L-Valine + 2-Oxoglutarate <=> 3-Methyl-2-oxobutanoic acid + L-Glutamate (R01214, EC 2.6.1.42). Catalysed by branched-chain amino acid aminotransferase: X970_11575.
(6) New starting compound: 2-Oxobutanoate => (S)-2-Aceto-2-hydroxybutanoate. Pyruvate + 2-Oxobutanoate <=> (S)-2-Aceto-2-hydroxybutanoate + CO2 (R08648, EC 2.2.1.6). Catalysed by acetolactate synthase I/II/III large subunit: X970_12190, X970_19755, X970_20595, X970_21940; acetolactate synthase I/III small subunit: X970_21935.
(7) (S)-2-Aceto-2-hydroxybutanoate <=> (R)-3-Hydroxy-3-methyl-2-oxopentanoate (R05069, EC 1.1.1.86). Catalysed by ketol-acid reductoisomerase: X970_21930.
(8) (R)-3-Hydroxy-3-methyl-2-oxopentanoate => (R)-2,3-Dihydroxy-3-methylpentanoate. (R)-2,3-Dihydroxy-3-methylpentanoate + NADP+ <=> (R)-3-Hydroxy-3-methyl-2-oxopentanoate + NADPH + H+ (R05068, EC 1.1.1.86). Catalysed by ketol-acid reductoisomerase: X970_21930.
(9) (R)-2,3-Dihydroxy-3-methylpentanoate => (S)-3-Methyl-2-oxopentanoic acid. (R)-2,3-Dihydroxy-3-methylpentanoate <=> (S)-3-Methyl-2-oxopentanoic acid + H2O (R05070, EC 4.2.1.9). Catalysed by dihydroxy-acid dehydratase: X970_24200.
(10) (S)-3-Methyl-2-oxopentanoic acid <=> L-Isoleucine. L-Isoleucine + 2-Oxoglutarate <=> (S)-3-Methyl-2-oxopentanoic acid + L-Glutamate (R02199, EC 2.6.1.42). Catalysed by branched-chain amino acid aminotransferase: X970_11575.

## Lysine biosynthesis, succinyl-DAP pathway, aspartate => lysine (module M00016, complete in this genome)
(1) L-Aspartate => 4-Phospho-L-aspartate. ATP + L-Aspartate <=> ADP + 4-Phospho-L-aspartate (R00480, EC 2.7.2.4). Catalysed by aspartate kinase: X970_18010.
(2) 4-Phospho-L-aspartate => L-Aspartate 4-semialdehyde. L-Aspartate 4-semialdehyde + Orthophosphate + NADP+ <=> 4-Phospho-L-aspartate + NADPH + H+ (R02291, EC 1.2.1.11). Catalysed by aspartate-semialdehyde dehydrogenase: X970_05870.
(3) L-Aspartate 4-semialdehyde => (2S,4S)-4-Hydroxy-2,3,4,5-tetrahydrodipicolinate. L-Aspartate 4-semialdehyde + Pyruvate <=> (2S,4S)-4-Hydroxy-2,3,4,5-tetrahydrodipicolinate + H2O (R10147, EC 4.3.3.7). Catalysed by 4-hydroxy-tetrahydrodipicolinate synthase: X970_06165, X970_08855, X970_19080.
(4) (2S,4S)-4-Hydroxy-2,3,4,5-tetrahydrodipicolinate => 2,3,4,5-Tetrahydrodipicolinate. 2,3,4,5-Tetrahydrodipicolinate + NAD+ + H2O <=> (2S,4S)-4-Hydroxy-2,3,4,5-tetrahydrodipicolinate + NADH + H+ (R04198, EC 1.17.1.8). Catalysed by 4-hydroxy-tetrahydrodipicolinate reductase: X970_22195. Alternatively: 2,3,4,5-Tetrahydrodipicolinate + NADP+ + H2O <=> (2S,4S)-4-Hydroxy-2,3,4,5-tetrahydrodipicolinate + NADPH + H+ (R04199, EC 1.17.1.8). Catalysed by 4-hydroxy-tetrahydrodipicolinate reductase: X970_22195.
(5) 2,3,4,5-Tetrahydrodipicolinate => N-Succinyl-2-L-amino-6-oxoheptanedioate. Succinyl-CoA + 2,3,4,5-Tetrahydrodipicolinate + H2O <=> CoA + N-Succinyl-2-L-amino-6-oxoheptanedioate (R04365, EC 2.3.1.117). Catalysed by 2,3,4,5-tetrahydropyridine-2,6-dicarboxylate N-succinyltransferase: X970_04050.
(6) N-Succinyl-2-L-amino-6-oxoheptanedioate => N-Succinyl-LL-2,6-diaminoheptanedioate. N-Succinyl-LL-2,6-diaminoheptanedioate + 2-Oxoglutarate <=> N-Succinyl-2-L-amino-6-oxoheptanedioate + L-Glutamate (R04475, EC 2.6.1.17). Catalysed by acetylornithine/N-succinyldiaminopimelate aminotransferase: argD (X970_00165); N-succinyldiaminopimelate aminotransferase: X970_04065.
(7) N-Succinyl-LL-2,6-diaminoheptanedioate => LL-2,6-Diaminoheptanedioate. N-Succinyl-LL-2,6-diaminoheptanedioate + H2O <=> Succinate + LL-2,6-Diaminoheptanedioate (R02734, EC 3.5.1.18). Catalysed by succinyl-diaminopimelate desuccinylase: X970_04025.
(8) LL-2,6-Diaminoheptanedioate <=> meso-2,6-Diaminoheptanedioate (R02735, EC 5.1.1.7). Catalysed by diaminopimelate epimerase: dapF (X970_24745).
(9) meso-2,6-Diaminoheptanedioate => L-Lysine. meso-2,6-Diaminoheptanedioate <=> L-Lysine + CO2 (R00451, EC 4.1.1.20). Catalysed by diaminopimelate decarboxylase: X970_06230, X970_24740.

## Histidine biosynthesis, PRPP => histidine (module M00026, complete in this genome)
(1) 5-Phospho-alpha-D-ribose 1-diphosphate => 1-(5-Phospho-D-ribosyl)-ATP. 1-(5-Phospho-D-ribosyl)-ATP + Diphosphate <=> ATP + 5-Phospho-alpha-D-ribose 1-diphosphate (R01071, EC 2.4.2.17). Catalysed by ATP phosphoribosyltransferase: hisG (X970_03180); ATP phosphoribosyltransferase regulatory subunit: hisZ (X970_23010).
(2) 1-(5-Phospho-D-ribosyl)-ATP => Phosphoribosyl-AMP. 1-(5-Phospho-D-ribosyl)-ATP + H2O <=> Phosphoribosyl-AMP + Diphosphate (R04035, EC 3.6.1.31). Catalysed by phosphoribosyl-ATP pyrophosphohydrolase: X970_23630.
(3) Phosphoribosyl-AMP => 5-(5-Phospho-D-ribosylaminoformimino)-1-(5-phosphoribosyl)-imidazole-4-carboxamide. Phosphoribosyl-AMP + H2O <=> 5-(5-Phospho-D-ribosylaminoformimino)-1-(5-phosphoribosyl)-imidazole-4-carboxamide (R04037, EC 3.5.4.19). Catalysed by phosphoribosyl-AMP cyclohydrolase: hisI (X970_23625).
(4) 5-(5-Phospho-D-ribosylaminoformimino)-1-(5-phosphoribosyl)-imidazole-4-carboxamide <=> N-(5'-Phospho-D-1'-ribulosylformimino)-5-amino-1-(5''-phospho-D-ribosyl)-4-imidazolecarboxamide (R04640, EC 5.3.1.16). Catalysed by phosphoribosylformimino-5-aminoimidazole carboxamide ribotide isomerase: X970_27265.
(5) N-(5'-Phospho-D-1'-ribulosylformimino)-5-amino-1-(5''-phospho-D-ribosyl)-4-imidazolecarboxamide => D-erythro-1-(Imidazol-4-yl)glycerol 3-phosphate. N-(5'-Phospho-D-1'-ribulosylformimino)-5-amino-1-(5''-phospho-D-ribosyl)-4-imidazolecarboxamide + L-Glutamine <=> D-erythro-1-(Imidazol-4-yl)glycerol 3-phosphate + 1-(5'-Phosphoribosyl)-5-amino-4-imidazolecarboxamide + L-Glutamate (R04558, EC 4.3.2.10). Catalysed by imidazole glycerol-phosphate synthase subunit HisF: X970_27270; imidazole glycerol-phosphate synthase subunit HisH: hisH (X970_27255).
(6) D-erythro-1-(Imidazol-4-yl)glycerol 3-phosphate => 3-(Imidazol-4-yl)-2-oxopropyl phosphate. D-erythro-1-(Imidazol-4-yl)glycerol 3-phosphate <=> 3-(Imidazol-4-yl)-2-oxopropyl phosphate + H2O (R03457, EC 4.2.1.19). Catalysed by imidazoleglycerol-phosphate dehydratase: hisB (X970_27250).
(7) 3-(Imidazol-4-yl)-2-oxopropyl phosphate => L-Histidinol phosphate. L-Histidinol phosphate + 2-Oxoglutarate <=> 3-(Imidazol-4-yl)-2-oxopropyl phosphate + L-Glutamate (R03243, EC 2.6.1.9). Catalysed by histidinol-phosphate aminotransferase: X970_03190.
(8) L-Histidinol phosphate => L-Histidinol. L-Histidinol phosphate + H2O <=> L-Histidinol + Orthophosphate (R03013, EC 3.1.3.15). Catalysed by histidinol-phosphatase: X970_12840.
(9) L-Histidinol => L-Histidinal. L-Histidinol + NAD+ <=> L-Histidinal + NADH + H+ (R03012, EC 1.1.1.23). Catalysed by histidinol dehydrogenase: X970_03185.
(10) L-Histidinal => L-Histidine. L-Histidinal + H2O + NAD+ <=> L-Histidine + NADH + H+ (R01163, EC 1.1.1.23). Catalysed by histidinol dehydrogenase: X970_03185.

## Shikimate pathway, phosphoenolpyruvate + erythrose-4P => chorismate (module M00022, complete in this genome)
(1) Phosphoenolpyruvate + D-Erythrose 4-phosphate => 2-Dehydro-3-deoxy-D-arabino-heptonate 7-phosphate. Phosphoenolpyruvate + D-Erythrose 4-phosphate + H2O <=> 2-Dehydro-3-deoxy-D-arabino-heptonate 7-phosphate + Orthophosphate (R01826, EC 2.5.1.54). Catalysed by 3-deoxy-7-phosphoheptulonate synthase: X970_05445, X970_07465, X970_12145.
(2) 2-Dehydro-3-deoxy-D-arabino-heptonate 7-phosphate => 3-Dehydroquinate. 2-Dehydro-3-deoxy-D-arabino-heptonate 7-phosphate <=> 3-Dehydroquinate + Orthophosphate (R03083, EC 4.2.3.4). Catalysed by 3-dehydroquinate synthase: X970_23935.
(3) 3-Dehydroquinate => 3-Dehydroshikimate. 3-Dehydroquinate <=> 3-Dehydroshikimate + H2O (R03084, EC 4.2.1.10). Catalysed by 3-dehydroquinate dehydratase II: X970_01215, X970_07905.
(4) 3-Dehydroshikimate => Shikimate. Shikimate + NADP+ <=> 3-Dehydroshikimate + NADPH + H+ (R02413, EC 1.1.1.25). Catalysed by shikimate dehydrogenase: aroE (X970_09565), X970_15235, aroE (X970_26030).
(5) Shikimate => Shikimate 3-phosphate. ATP + Shikimate <=> ADP + Shikimate 3-phosphate (R02412, EC 2.7.1.71). Catalysed by shikimate kinase: aroK (X970_23940).
(6) Shikimate 3-phosphate => 5-O-(1-Carboxyvinyl)-3-phosphoshikimate. Phosphoenolpyruvate + Shikimate 3-phosphate <=> Orthophosphate + 5-O-(1-Carboxyvinyl)-3-phosphoshikimate (R03460, EC 2.5.1.19). Catalysed by cyclohexadieny/prephenate dehydrogenase / 3-phosphoshikimate 1-carboxyvinyltransferase: X970_04955.
(7) 5-O-(1-Carboxyvinyl)-3-phosphoshikimate => Chorismate. 5-O-(1-Carboxyvinyl)-3-phosphoshikimate <=> Chorismate + Orthophosphate (R01714, EC 4.2.3.5). Catalysed by chorismate synthase: X970_05275.

## Tryptophan biosynthesis, chorismate => tryptophan (module M00023, complete in this genome)
(1) Chorismate => Anthranilate. Chorismate + Ammonia <=> Anthranilate + Pyruvate + H2O (R00985, EC 4.1.3.27). Catalysed by anthranilate synthase component I: X970_00450; anthranilate synthase component II: X970_00465. Alternatively: Chorismate + L-Glutamine <=> Anthranilate + Pyruvate + L-Glutamate (R00986, EC 4.1.3.27). Catalysed by anthranilate synthase component I: X970_00450; anthranilate synthase component II: X970_00465.
(2) Anthranilate => N-(5-Phospho-D-ribosyl)anthranilate. N-(5-Phospho-D-ribosyl)anthranilate + Diphosphate <=> Anthranilate + 5-Phospho-alpha-D-ribose 1-diphosphate (R01073, EC 2.4.2.18). Catalysed by anthranilate phosphoribosyltransferase: trpD (X970_00470).
(3) N-(5-Phospho-D-ribosyl)anthranilate <=> 1-(2-Carboxyphenylamino)-1-deoxy-D-ribulose 5-phosphate (R03509, EC 5.3.1.24). Catalysed by phosphoribosylanthranilate isomerase: X970_05890.
(4) 1-(2-Carboxyphenylamino)-1-deoxy-D-ribulose 5-phosphate => Indoleglycerol phosphate. 1-(2-Carboxyphenylamino)-1-deoxy-D-ribulose 5-phosphate <=> Indoleglycerol phosphate + CO2 + H2O (R03508, EC 4.1.1.48). Catalysed by indole-3-glycerol phosphate synthase: trpC (X970_00475).
(5) Indoleglycerol phosphate => L-Tryptophan. L-Serine + Indoleglycerol phosphate <=> L-Tryptophan + D-Glyceraldehyde 3-phosphate + H2O (R02722, EC 4.2.1.20). Catalysed by tryptophan synthase alpha chain: trpA (X970_26070); tryptophan synthase beta chain: X970_26075.

## Ornithine biosynthesis, glutamate => ornithine (module M00028, complete in this genome)
(1) L-Glutamate => N-Acetyl-L-glutamate. Acetyl-CoA + L-Glutamate <=> CoA + N-Acetyl-L-glutamate (R00259, EC 2.3.1.1). Catalysed by glutamate N-acetyltransferase / amino-acid N-acetyltransferase: argJ (X970_21035); amino-acid N-acetyltransferase: X970_24520.
(2) N-Acetyl-L-glutamate => N-Acetyl-L-glutamate 5-phosphate. ATP + N-Acetyl-L-glutamate <=> ADP + N-Acetyl-L-glutamate 5-phosphate (R02649, EC 2.7.2.8). Catalysed by acetylglutamate kinase: X970_25030.
(3) N-Acetyl-L-glutamate 5-phosphate => N-Acetyl-L-glutamate 5-semialdehyde. N-Acetyl-L-glutamate 5-semialdehyde + Orthophosphate + NADP+ <=> N-Acetyl-L-glutamate 5-phosphate + NADPH + H+ (R03443, EC 1.2.1.38). Catalysed by N-acetyl-gamma-glutamyl-phosphate reductase: argC (X970_00525), X970_14665.
(4) N-Acetyl-L-glutamate 5-semialdehyde => N-Acetylornithine. N-Acetylornithine + 2-Oxoglutarate <=> N-Acetyl-L-glutamate 5-semialdehyde + L-Glutamate (R02283, EC 2.6.1.11). Catalysed by acetylornithine/N-succinyldiaminopimelate aminotransferase: argD.
(5) N-Acetylornithine => L-Ornithine. N-Acetylornithine + H2O <=> Acetate + L-Ornithine (R00669, EC 3.5.1.16). Catalysed by acetylornithine deacetylase: X970_14365, X970_24525. Alternatively: N-Acetylornithine + L-Glutamate <=> L-Ornithine + N-Acetyl-L-glutamate (R02282, EC 2.3.1.35). Catalysed by glutamate N-acetyltransferase / amino-acid N-acetyltransferase: argJ.

## Glycolysis, core module involving three-carbon compounds (module M00002, complete in this genome)
(1) Glycerone phosphate <=> D-Glyceraldehyde 3-phosphate. D-Glyceraldehyde 3-phosphate <=> Glycerone phosphate (R01015, EC 5.3.1.1). Catalysed by triosephosphate isomerase (TIM): X970_22145.
(2) D-Glyceraldehyde 3-phosphate <=> 3-Phospho-D-glyceroyl phosphate. D-Glyceraldehyde 3-phosphate + Orthophosphate + NAD+ <=> 3-Phospho-D-glyceroyl phosphate + NADH + H+ (R01061, EC 1.2.1.12). Catalysed by glyceraldehyde 3-phosphate dehydrogenase (phosphorylating): gapA (X970_03385), X970_06615.
(3) 3-Phospho-D-glyceroyl phosphate <=> 3-Phospho-D-glycerate. ATP + 3-Phospho-D-glycerate <=> ADP + 3-Phospho-D-glyceroyl phosphate (R01512, EC 2.7.2.3). Catalysed by phosphoglycerate kinase: X970_23370.
(4) 3-Phospho-D-glycerate <=> 2-Phospho-D-glycerate. 2-Phospho-D-glycerate <=> 3-Phospho-D-glycerate (R01518, EC 5.4.2.12). Catalysed by 2,3-bisphosphoglycerate-independent phosphoglycerate mutase: X970_23830.
(5) 2-Phospho-D-glycerate <=> Phosphoenolpyruvate. 2-Phospho-D-glycerate <=> Phosphoenolpyruvate + H2O (R00658, EC 4.2.1.11). Catalysed by enolase 1/2/3: eno (X970_04180).
(6) Phosphoenolpyruvate => Pyruvate. ATP + Pyruvate <=> ADP + Phosphoenolpyruvate (R00200, EC 2.7.1.40). Catalysed by pyruvate kinase: X970_17410, X970_20770.

## Threonine biosynthesis, aspartate => homoserine => threonine (module M00018, complete in this genome)
(1) L-Aspartate => 4-Phospho-L-aspartate. Reaction R00480 (X970_18010), as in step 1 of module M00016.
(2) 4-Phospho-L-aspartate => L-Aspartate 4-semialdehyde. Reaction R02291 (X970_05870), as in step 2 of module M00016.
(3) L-Aspartate 4-semialdehyde => L-Homoserine. L-Homoserine + NAD+ <=> L-Aspartate 4-semialdehyde + NADH + H+ (R01773, EC 1.1.1.3). Catalysed by homoserine dehydrogenase: X970_01720, X970_03735. Alternatively: L-Homoserine + NADP+ <=> L-Aspartate 4-semialdehyde + NADPH + H+ (R01775, EC 1.1.1.3). Catalysed by homoserine dehydrogenase: X970_01720, X970_03735.
(4) L-Homoserine => O-Phospho-L-homoserine. ATP + L-Homoserine <=> ADP + O-Phospho-L-homoserine (R01771, EC 2.7.1.39). Catalysed by homoserine kinase type II: X970_26270.
(5) O-Phospho-L-homoserine => L-Threonine. O-Phospho-L-homoserine + H2O <=> L-Threonine + Orthophosphate (R01466, EC 4.2.3.1). Catalysed by threonine synthase: X970_01710, X970_03740.

## Pentose phosphate pathway, non-oxidative phase, fructose-6P => ribose-5P (module M00007, complete in this genome)
(1) D-Fructose 6-phosphate + D-Glyceraldehyde 3-phosphate <=> D-Erythrose 4-phosphate + D-Xylulose 5-phosphate (R01067, EC 2.2.1.1). Catalysed by transketolase: X970_09170, X970_09175, X970_16250, X970_23380.
(2) D-Erythrose 4-phosphate + D-Fructose 6-phosphate <=> Sedoheptulose 7-phosphate + D-Glyceraldehyde 3-phosphate. Sedoheptulose 7-phosphate + D-Glyceraldehyde 3-phosphate <=> D-Erythrose 4-phosphate + D-Fructose 6-phosphate (R08575, EC 2.2.1.2). Catalysed by transaldolase: X970_06705.
(3) Sedoheptulose 7-phosphate + D-Glyceraldehyde 3-phosphate <=> D-Ribose 5-phosphate + D-Xylulose 5-phosphate (R01641, EC 2.2.1.1). Catalysed by transketolase: X970_09170, X970_09175, X970_16250, X970_23380.
(4) D-Xylulose 5-phosphate <=> D-Ribulose 5-phosphate. D-Ribulose 5-phosphate <=> D-Xylulose 5-phosphate (R01529, EC 5.1.3.1). Catalysed by ribulose-phosphate 3-epimerase: X970_00440.
(5) D-Ribulose 5-phosphate <=> D-Ribose 5-phosphate. D-Ribose 5-phosphate <=> D-Ribulose 5-phosphate (R01056, EC 5.3.1.6). Catalysed by ribose 5-phosphate isomerase A: X970_24320.

## Serine biosynthesis, glycerate-3P => serine (module M00020, complete in this genome)
(1) 3-Phospho-D-glycerate <=> 3-Phosphonooxypyruvate. 3-Phospho-D-glycerate + NAD+ <=> 3-Phosphonooxypyruvate + NADH + H+ (R01513, EC 1.1.1.95). Catalysed by D-3-phosphoglycerate dehydrogenase / 2-oxoglutarate reductase: X970_06745, X970_24345.
(2) 3-Phosphonooxypyruvate <=> O-Phospho-L-serine. O-Phospho-L-serine + 2-Oxoglutarate <=> 3-Phosphonooxypyruvate + L-Glutamate (R04173, EC 2.6.1.52). Catalysed by phosphoserine aminotransferase: X970_04945.
(3) O-Phospho-L-serine => L-Serine. O-Phospho-L-serine + H2O <=> L-Serine + Orthophosphate (R00582, EC 3.1.3.3). Catalysed by phosphoserine phosphatase: X970_23105.

## Phenylalanine biosynthesis, chorismate => phenylpyruvate => phenylalanine (module M00024, complete in this genome)
(1) Chorismate <=> Prephenate (R01715, EC 5.4.99.5). Catalysed by chorismate mutase / prephenate dehydratase: X970_04950.
(2) Prephenate => Phenylpyruvate. Prephenate <=> Phenylpyruvate + H2O + CO2 (R01373, EC 4.2.1.51). Catalysed by chorismate mutase / prephenate dehydratase: X970_04950.
(3) Phenylpyruvate => L-Phenylalanine. L-Phenylalanine + 2-Oxoglutarate <=> Phenylpyruvate + L-Glutamate (R00694, EC 2.6.1.57, 2.6.1.9). Catalysed by histidinol-phosphate aminotransferase: X970_03190; aromatic-amino-acid transaminase: X970_05750, X970_14460.

## Tyrosine biosynthesis, chorismate => arogenate => tyrosine (module M00040, complete in this genome)
(1) Chorismate => Prephenate. Reaction R01715 (X970_04950), as in step 1 of module M00024.
(2) Prephenate => L-Arogenate. Oxaloacetate + L-Arogenate <=> L-Aspartate + Prephenate (R01731, EC 2.6.1.57). Catalysed by aromatic-amino-acid transaminase: X970_05750, X970_14460.
(3) L-Arogenate => L-Tyrosine. L-Arogenate + NAD+ <=> L-Tyrosine + CO2 + NADH + H+ (R00732, EC 1.3.1.43). Catalysed by cyclohexadieny/prephenate dehydrogenase / 3-phosphoshikimate 1-carboxyvinyltransferase: X970_04955.

## Citrate cycle, first carbon oxidation, oxaloacetate => 2-oxoglutarate (module M00010, complete in this genome)
(1) Oxaloacetate + Acetyl-CoA => Citrate. Citrate + CoA <=> Acetyl-CoA + H2O + Oxaloacetate (R00351, EC 2.3.3.1, 2.3.3.5). Catalysed by citrate synthase: gltA (X970_16840); 2-methylcitrate synthase: X970_07520.
(2) Citrate => Isocitrate. Citrate <=> cis-Aconitate + H2O (R01325, EC 4.2.1.3). Catalysed by aconitate hydratase: X970_06415; aconitate hydratase 2 / 2-methylisocitrate dehydratase: X970_07540. Then: Isocitrate <=> cis-Aconitate + H2O (R01900, EC 4.2.1.3). Catalysed by aconitate hydratase: X970_06415; aconitate hydratase 2 / 2-methylisocitrate dehydratase: X970_07540. Alternatively: Citrate <=> Isocitrate (R01324, EC 4.2.1.3). Catalysed by aconitate hydratase: X970_06415; aconitate hydratase 2 / 2-methylisocitrate dehydratase: X970_07540.
(3) Isocitrate => 2-Oxoglutarate. Isocitrate + NADP+ <=> Oxalosuccinate + NADPH + H+ (R01899, EC 1.1.1.42). Catalysed by isocitrate dehydrogenase: X970_15945, X970_15950. Then: Oxalosuccinate <=> 2-Oxoglutarate + CO2 (R00268, EC 1.1.1.42). Catalysed by isocitrate dehydrogenase: X970_15945, X970_15950. Alternatively: Isocitrate + NADP+ <=> 2-Oxoglutarate + CO2 + NADPH + H+ (R00267, EC 1.1.1.42). Catalysed by isocitrate dehydrogenase: X970_15945, X970_15950.

## Proline biosynthesis, glutamate => proline (module M00015, complete in this genome)
(1) L-Glutamate => L-Glutamyl 5-phosphate. ATP + L-Glutamate <=> ADP + L-Glutamyl 5-phosphate (R00239, EC 2.7.2.11). Catalysed by glutamate 5-kinase: X970_01845.
(2) L-Glutamyl 5-phosphate => L-Glutamate 5-semialdehyde. L-Glutamate 5-semialdehyde + Orthophosphate + NADP+ <=> L-Glutamyl 5-phosphate + NADPH + H+ (R03313, EC 1.2.1.41). Catalysed by glutamate-5-semialdehyde dehydrogenase: proA (X970_22585).
(3) L-Glutamate 5-semialdehyde => (S)-1-Pyrroline-5-carboxylate. L-Glutamate 5-semialdehyde <=> (S)-1-Pyrroline-5-carboxylate + H2O (R03314). Non-enzymatic.
(4) (S)-1-Pyrroline-5-carboxylate => L-Proline. L-Proline + NADP+ <=> (S)-1-Pyrroline-5-carboxylate + NADPH + H+ (R01251, EC 1.5.1.2). Catalysed by pyrroline-5-carboxylate reductase: X970_24020.

## Arginine biosynthesis, ornithine => arginine (module M00844, complete in this genome)
(1) Carbamoyl phosphate + L-Ornithine => L-Citrulline. Carbamoyl phosphate + L-Ornithine <=> Orthophosphate + L-Citrulline (R01398, EC 2.1.3.3). Catalysed by ornithine carbamoyltransferase: X970_03340, X970_20185.
(2) L-Citrulline + L-Aspartate => N-(L-Arginino)succinate. ATP + L-Citrulline + L-Aspartate <=> AMP + Diphosphate + N-(L-Arginino)succinate (R01954, EC 6.3.4.5). Catalysed by argininosuccinate synthase: X970_20135.
(3) N-(L-Arginino)succinate => L-Arginine + Fumarate. N-(L-Arginino)succinate <=> Fumarate + L-Arginine (R01086, EC 4.3.2.1). Catalysed by argininosuccinate lyase: X970_26645.

## Cysteine biosynthesis, serine => cysteine (module M00021, complete in this genome)
(1) L-Serine => O-Acetyl-L-serine. L-Serine + Acetyl-CoA <=> O-Acetyl-L-serine + CoA (R00586, EC 2.3.1.30). Catalysed by serine O-acetyltransferase: X970_02750, X970_12955, X970_26940.
(2) O-Acetyl-L-serine + Hydrogen sulfide => L-Cysteine. O-Acetyl-L-serine + Hydrogen sulfide <=> L-Cysteine + Acetate (R00897, EC 2.5.1.47). Catalysed by cysteine synthase: X970_18815.

## Methionine biosynthesis, aspartate => homoserine => methionine (module M00017, partly present)
(1) L-Aspartate => 4-Phospho-L-aspartate. Reaction R00480 (X970_18010), as in step 1 of module M00016.
(2) 4-Phospho-L-aspartate => L-Aspartate 4-semialdehyde. Reaction R02291 (X970_05870), as in step 2 of module M00016.
(3) L-Aspartate 4-semialdehyde => L-Homoserine. Reaction R01773 (X970_01720, X970_03735), as in step 3 of module M00018. Alternatively: Reaction R01775 (X970_01720, X970_03735), as in step 3 of module M00018.
(4) L-Homoserine => O-Succinyl-L-homoserine. Succinyl-CoA + L-Homoserine <=> CoA + O-Succinyl-L-homoserine (R01777, EC 2.3.1.46). Catalysed by homoserine O-acetyltransferase/O-succinyltransferase: metX (X970_24030).
(5) O-Succinyl-L-homoserine => L-Cystathionine. O-Succinyl-L-homoserine + L-Cysteine <=> L-Cystathionine + Succinate (R03260, EC 2.5.1.48). Catalysed by cystathionine gamma-synthase: X970_01695.
(6) From the product of step 3: L-Homoserine => O-Phospho-L-homoserine. Reaction R01771 (X970_26270), as in step 4 of module M00018.
(7) O-Phospho-L-homoserine => L-Cystathionine. Reaction R13363. No gene is listed for this step.
(8) L-Cystathionine => L-Homocysteine. Reaction R01286. No gene is listed for this step.
(9) L-Homocysteine => L-Methionine. 5-Methyltetrahydrofolate + L-Homocysteine <=> Tetrahydrofolate + L-Methionine (R00946, EC 2.1.1.13). Catalysed by 5-methyltetrahydrofolate--homocysteine methyltransferase: metH (X970_07740). Alternatively: 5-Methyltetrahydropteroyltri-L-glutamate + L-Homocysteine <=> Tetrahydropteroyltri-L-glutamate + L-Methionine (R04405, EC 2.1.1.14). Catalysed by 5-methyltetrahydropteroyltriglutamate--homocysteine methyltransferase: X970_21640.

## Tyrosine biosynthesis, chorismate => HPP => tyrosine (module M00025, partly present)
(1) Chorismate => Prephenate. Reaction R01715 (X970_04950), as in step 1 of module M00024.
(2) Prephenate => 3-(4-Hydroxyphenyl)pyruvate. Prephenate + NAD+ <=> 3-(4-Hydroxyphenyl)pyruvate + CO2 + NADH + H+ (R01728, EC 1.3.1.12). Catalysed by cyclohexadieny/prephenate dehydrogenase / 3-phosphoshikimate 1-carboxyvinyltransferase: X970_04955.
(3) 3-(4-Hydroxyphenyl)pyruvate => L-Tyrosine. L-Tyrosine + 2-Oxoglutarate <=> 3-(4-Hydroxyphenyl)pyruvate + L-Glutamate (R00734, EC 2.6.1.57, 2.6.1.9). Catalysed by histidinol-phosphate aminotransferase: X970_03190; aromatic-amino-acid transaminase: X970_05750, X970_14460.

## Isoleucine biosynthesis, pyruvate => 2-oxobutanoate (module M00535, partly present)
(1) Pyruvate => (R)-2-Methylmalate. Reaction R07399. No gene is listed for this step.
(2) (R)-2-Methylmalate => 2-Methylmaleate. (R)-2-Methylmalate <=> 2-Methylmaleate + H2O (R03896, EC 4.2.1.35). Catalysed by 3-isopropylmalate/(R)-2-methylmalate dehydratase large subunit: X970_05850; 3-isopropylmalate/(R)-2-methylmalate dehydratase small subunit: X970_05855.
(3) 2-Methylmaleate => D-erythro-3-Methylmalate. 2-Methylmaleate + H2O <=> D-erythro-3-Methylmalate (R03898, EC 4.2.1.35). Catalysed by 3-isopropylmalate/(R)-2-methylmalate dehydratase large subunit: X970_05850; 3-isopropylmalate/(R)-2-methylmalate dehydratase small subunit: X970_05855.
(4) D-erythro-3-Methylmalate => 2-Oxobutanoate. 2-Oxobutanoate + CO2 + NADH + H+ <=> D-erythro-3-Methylmalate + NAD+ (R00994, EC 1.1.1.85). Catalysed by 3-isopropylmalate dehydrogenase: X970_05865.

## Further reactions
- N-Acetyl-L-citrulline => L-Citrulline. N-Acetyl-L-citrulline + H2O <=> Acetate + L-Citrulline (R09107, EC 3.5.1.16). Catalysed by acetylornithine deacetylase: X970_14365, X970_24525.
- L-Threonine => 2-Oxobutanoate. L-Threonine <=> 2-Oxobutanoate + Ammonia (R00996, EC 4.3.1.19). Catalysed by threonine dehydratase: eutB (X970_01995), X970_13620, X970_24315; L-serine/L-threonine ammonia-lyase: X970_13940.
- L-Methionine => S-Adenosyl-L-methionine. Orthophosphate + Diphosphate + S-Adenosyl-L-methionine <=> ATP + L-Methionine + H2O (R00177, EC 2.5.1.6). Catalysed by S-adenosylmethionine synthetase: X970_23390.
- S-Adenosyl-L-homocysteine => S-Ribosyl-L-homocysteine. S-Adenosyl-L-homocysteine + H2O <=> S-Ribosyl-L-homocysteine + Adenine (R00194, EC 3.2.2.9). Catalysed by adenosylhomocysteine nucleosidase: X970_12595.
- L-Cystathionine => L-Cysteine. L-Cystathionine + H2O <=> L-Cysteine + Ammonia + 2-Oxobutanoate (R01001, EC 4.4.1.1). Catalysed by cystathionine gamma-lyase: X970_18945.
- D-Fructose 1,6-bisphosphate <=> D-Glyceraldehyde 3-phosphate. D-Fructose 1,6-bisphosphate <=> Glycerone phosphate + D-Glyceraldehyde 3-phosphate (R01068, EC 4.1.2.13). Catalysed by fructose-bisphosphate aldolase, class II: X970_23355.
- L-Arogenate => L-Phenylalanine. L-Arogenate <=> L-Phenylalanine + H2O + CO2 (R00691, EC 4.2.1.51). Catalysed by chorismate mutase / prephenate dehydratase: X970_04950.
- D-Ribose 5-phosphate => 5-Phospho-alpha-D-ribose 1-diphosphate. ATP + D-Ribose 5-phosphate <=> AMP + 5-Phospho-alpha-D-ribose 1-diphosphate (R01049, EC 2.7.6.1). Catalysed by ribose-phosphate pyrophosphokinase: X970_02095, X970_09770.
- L-Aspartate 4-semialdehyde => L-2,4-Diaminobutanoate. L-Glutamate + L-Aspartate 4-semialdehyde <=> 2-Oxoglutarate + L-2,4-Diaminobutanoate (R06977, EC 2.6.1.76). Catalysed by diaminobutyrate-2-oxoglutarate transaminase: X970_16955.
- Pyruvate => Oxaloacetate. ATP + Pyruvate + HCO3- <=> ADP + Orthophosphate + Oxaloacetate (R00344, EC 6.4.1.1). Catalysed by pyruvate carboxylase subunit A: X970_25325; pyruvate carboxylase subunit B: X970_25320.
- 3-Methyl-2-oxobutanoic acid => alpha-Isopropylmalate. alpha-Isopropylmalate + CoA <=> Acetyl-CoA + 3-Methyl-2-oxobutanoic acid + H2O (R01213, EC 2.3.3.13). Catalysed by 2-isopropylmalate synthase: X970_03465, X970_09495.
- alpha-Isopropylmalate => (2R,3S)-3-Isopropylmalate. (2R,3S)-3-Isopropylmalate <=> alpha-Isopropylmalate (R10170, EC 4.2.1.33). Catalysed by 3-isopropylmalate/(R)-2-methylmalate dehydratase large subunit: X970_05850; 3-isopropylmalate/(R)-2-methylmalate dehydratase small subunit: X970_05855.
- (2R,3S)-3-Isopropylmalate => 4-Methyl-2-oxopentanoate. (2R,3S)-3-Isopropylmalate + NAD+ <=> 4-Methyl-2-oxopentanoate + CO2 + NADH + H+ (R10052, EC 1.1.1.85). Catalysed by 3-isopropylmalate dehydrogenase: X970_05865.
- L-Aspartate => L-Asparagine. ATP + L-Aspartate + L-Glutamine + H2O <=> AMP + Diphosphate + L-Asparagine + L-Glutamate (R00578, EC 6.3.5.4). Catalysed by asparagine synthase (glutamine-hydrolysing): X970_04860.
- L-Glutamate => L-Glutamine. ATP + L-Glutamate + Ammonia <=> ADP + Orthophosphate + L-Glutamine (R00253, EC 6.3.1.2). Catalysed by glutamine synthetase: X970_08955, X970_12895, X970_14810, X970_18630, glnA (X970_23790), X970_24505, X970_24515, X970_25075.
- L-Glutamine => L-Glutamate. 2 L-Glutamate + NADP+ <=> L-Glutamine + 2-Oxoglutarate + NADPH + H+ (R00114, EC 1.4.1.13). Catalysed by glutamate synthase (NADPH) large chain: gltB (X970_23925); glutamate synthase (NADPH) small chain: X970_23920.
- L-Threonine <=> Glycine. L-Threonine <=> Glycine + Acetaldehyde (R00751, EC 4.1.2.48). Catalysed by threonine aldolase: X970_27420.
- Glycine <=> L-Serine. 5,10-Methylenetetrahydrofolate + Glycine + H2O <=> Tetrahydrofolate + L-Serine (R00945, EC 2.1.2.1). Catalysed by glycine hydroxymethyltransferase: glyA (X970_01740), glyA (X970_27425).
- L-Serine => Pyruvate. L-Serine <=> Pyruvate + Ammonia (R00220, EC 4.3.1.17, 4.3.1.19). Catalysed by L-serine dehydratase: X970_03285, X970_12915, X970_27290; threonine dehydratase: eutB, X970_13620, X970_24315; L-serine/L-threonine ammonia-lyase: X970_13940.
- L-Ornithine => L-Proline. L-Ornithine <=> L-Proline + Ammonia (R00671, EC 4.3.1.12). Catalysed by ornithine cyclodeaminase: X970_07190.
- 2-Oxoglutarate <=> L-Glutamate. L-Alanine + 2-Oxoglutarate <=> Pyruvate + L-Glutamate (R00258, EC 2.6.1.2). Catalysed by alanine-synthesizing transaminase: X970_05475.
- (S)-1-Pyrroline-5-carboxylate => L-Proline. L-Proline + NAD+ <=> (S)-1-Pyrroline-5-carboxylate + NADH + H+ (R01248, EC 1.5.1.2). Catalysed by pyrroline-5-carboxylate reductase: X970_24020.
- O-Phospho-L-serine => L-Cysteine. O-Phospho-L-serine + Hydrogen sulfide <=> L-Cysteine + Orthophosphate (R07274, EC 2.5.1.47). Catalysed by cysteine synthase: X970_18815.
- L-Phenylalanine => L-Tyrosine. Tetrahydrobiopterin + L-Phenylalanine + Oxygen <=> Dihydrobiopterin + L-Tyrosine + H2O (R01795, EC 1.14.16.1). Catalysed by phenylalanine-4-hydroxylase: phhA (X970_18100).
- O-Acetyl-L-serine => S-Sulfo-L-cysteine. O-Acetyl-L-serine + Thiosulfate <=> S-Sulfo-L-cysteine + Acetate (R03132, EC 2.5.1.144). Catalysed by S-sulfo-L-cysteine synthase (O-acetyl-L-serine-dependent): X970_04375.
- L-Histidinol => L-Histidine. L-Histidinol + 2 NAD+ + H2O <=> L-Histidine + 2 NADH + 2 H+ (R01158, EC 1.1.1.23). Catalysed by histidinol dehydrogenase: X970_03185.
- L-Leucine <=> 4-Methyl-2-oxopentanoate. L-Leucine + 2-Oxoglutarate <=> 4-Methyl-2-oxopentanoate + L-Glutamate (R01090, EC 2.6.1.42). Catalysed by branched-chain amino acid aminotransferase: X970_11575.

## Modules complete in this genome
- Valine/isoleucine biosynthesis, pyruvate => valine / 2-oxobutanoate => isoleucine (M00019)
- Serine biosynthesis, glycerate-3P => serine (M00020)
- Cysteine biosynthesis, serine => cysteine (M00021)
- Shikimate pathway, phosphoenolpyruvate + erythrose-4P => chorismate (M00022)
- Tryptophan biosynthesis, chorismate => tryptophan (M00023)
- Phenylalanine biosynthesis, chorismate => phenylpyruvate => phenylalanine (M00024)
- Histidine biosynthesis, PRPP => histidine (M00026)
- Ornithine biosynthesis, glutamate => ornithine (M00028)
- Tyrosine biosynthesis, chorismate => arogenate => tyrosine (M00040)
- Citrate cycle, first carbon oxidation, oxaloacetate => 2-oxoglutarate (M00010)
- Glycolysis, core module involving three-carbon compounds (M00002)
- PRPP biosynthesis, ribose-5P => PRPP (M00005)
- Pentose phosphate pathway, non-oxidative phase, fructose-6P => ribose-5P (M00007)
- Proline biosynthesis, glutamate => proline (M00015)
- Lysine biosynthesis, succinyl-DAP pathway, aspartate => lysine (M00016)
- Threonine biosynthesis, aspartate => homoserine => threonine (M00018)
- Isoleucine biosynthesis, threonine => 2-oxobutanoate => isoleucine (M00570)
- Leucine biosynthesis, 2-oxoisovalerate => 2-oxoisocaproate (M00432)
- Arginine biosynthesis, ornithine => arginine (M00844)
